# Aminoacyl-tRNA biosynthesis - Salmonella enterica subsp. enterica serovar Typhimurium ST4/74
KEGG pathway seb00970
Organism: Salmonella enterica subsp. enterica serovar Typhimurium ST4/74 (Prokaryotes > Bacteria > Enterobacteria > Salmonella)
Derived from the reference map by orthology, which does not show that the pathway is active here.
Class: Genetic Information Processing > Translation

Reactions:
L-Tyrosine => L-Tyrosyl-tRNA(Tyr). ATP + L-Tyrosine + tRNA(Tyr) <=> AMP + Diphosphate + L-Tyrosyl-tRNA(Tyr) (R02918, EC 6.1.1.1). Catalysed by tyrosyl-tRNA synthetase: tyrS (STM474_1456).
L-Alanine => L-Alanyl-tRNA. ATP + L-Alanine + tRNA(Ala) <=> AMP + Diphosphate + L-Alanyl-tRNA (R03038, EC 6.1.1.7). Catalysed by alanyl-tRNA synthetase: alaS (STM474_2965).
L-Arginine => L-Arginyl-tRNA(Arg). ATP + L-Arginine + tRNA(Arg) <=> AMP + Diphosphate + L-Arginyl-tRNA(Arg) (R03646, EC 6.1.1.19). Catalysed by arginyl-tRNA synthetase: argS (STM474_1942).
L-Asparagine => L-Asparaginyl-tRNA(Asn). ATP + L-Asparagine + tRNA(Asn) <=> AMP + Diphosphate + L-Asparaginyl-tRNA(Asn) (R03648, EC 6.1.1.22). Catalysed by asparaginyl-tRNA synthetase: asnC (STM474_0987).
L-Cysteine => L-Cysteinyl-tRNA(Cys). ATP + L-Cysteine + tRNA(Cys) <=> AMP + Diphosphate + L-Cysteinyl-tRNA(Cys) (R03650, EC 6.1.1.16). Catalysed by cysteinyl-tRNA synthetase: cysS (STM474_0558).
L-Glutamine => Glutaminyl-tRNA. ATP + L-Glutamine + tRNA(Gln) <=> AMP + Diphosphate + Glutaminyl-tRNA (R03652, EC 6.1.1.18). Catalysed by glutaminyl-tRNA synthetase: glnS (STM474_0707).
Glycine => Glycyl-tRNA(Gly). ATP + Glycine + tRNA(Gly) <=> AMP + Diphosphate + Glycyl-tRNA(Gly) (R03654, EC 6.1.1.14). Catalysed by glycyl-tRNA synthetase alpha chain: glyQ (STM474_3828); glycyl-tRNA synthetase beta chain: glyS (STM474_3827).
L-Histidine => L-Histidyl-tRNA(His). ATP + L-Histidine + tRNA(His) <=> AMP + Diphosphate + L-Histidyl-tRNA(His) (R03655, EC 6.1.1.21). Catalysed by histidyl-tRNA synthetase: hisS (STM474_2624).
L-Isoleucine => L-Isoleucyl-tRNA(Ile). ATP + L-Isoleucine + tRNA(Ile) <=> AMP + Diphosphate + L-Isoleucyl-tRNA(Ile) (R03656, EC 6.1.1.5). Catalysed by isoleucyl-tRNA synthetase: ileS (STM474_0049).
L-Leucine => L-Leucyl-tRNA. ATP + L-Leucine + tRNA(Leu) <=> AMP + Diphosphate + L-Leucyl-tRNA (R03657, EC 6.1.1.4). Catalysed by leucyl-tRNA synthetase: leuS (STM474_0669).
L-Lysine => L-Lysyl-tRNA. ATP + L-Lysine + tRNA(Lys) <=> AMP + Diphosphate + L-Lysyl-tRNA (R03658, EC 6.1.1.6). Catalysed by lysyl-tRNA synthetase, class II: lysS (STM474_3187).
L-Methionine => L-Methionyl-tRNA. ATP + L-Methionine + tRNA(Met) <=> AMP + Diphosphate + L-Methionyl-tRNA (R03659, EC 6.1.1.10). Catalysed by methionyl-tRNA synthetase: metG (STM474_2242).
L-Methionyl-tRNA + 10-Formyltetrahydrofolate <=> Tetrahydrofolate + N-Formylmethionyl-tRNA (R03940, EC 2.1.2.9). Catalysed by methionyl-tRNA formyltransferase: fmt (STM474_3572).
L-Phenylalanine => L-Phenylalanyl-tRNA(Phe). ATP + L-Phenylalanine + tRNA(Phe) <=> AMP + Diphosphate + L-Phenylalanyl-tRNA(Phe) (R03660, EC 6.1.1.20). Catalysed by phenylalanyl-tRNA synthetase alpha chain: pheS (STM474_1341); phenylalanyl-tRNA synthetase beta chain: pheT (STM474_1342).
L-Proline => L-Prolyl-tRNA(Pro). ATP + L-Proline + tRNA(Pro) <=> AMP + Diphosphate + L-Prolyl-tRNA(Pro) (R03661, EC 6.1.1.15). Catalysed by prolyl-tRNA synthetase: proS (STM474_0251).
L-Serine => L-Seryl-tRNA(Ser). ATP + L-Serine + tRNA(Ser) <=> AMP + Diphosphate + L-Seryl-tRNA(Ser) (R03662, EC 6.1.1.11). Catalysed by seryl-tRNA synthetase: serS (STM474_0950).
L-Threonine => L-Threonyl-tRNA(Thr). ATP + L-Threonine + tRNA(Thr) <=> AMP + Diphosphate + L-Threonyl-tRNA(Thr) (R03663, EC 6.1.1.3). Catalysed by threonyl-tRNA synthetase: thrS (STM474_1337).
L-Tryptophan => L-Tryptophanyl-tRNA(Trp). ATP + L-Tryptophan + tRNA(Trp) <=> AMP + Diphosphate + L-Tryptophanyl-tRNA(Trp) (R03664, EC 6.1.1.2). Catalysed by tryptophanyl-tRNA synthetase: trpS (STM474_3648), trpS2 (STM474_4709).
L-Valine => L-Valyl-tRNA(Val). ATP + L-Valine + tRNA(Val) <=> AMP + Diphosphate + L-Valyl-tRNA(Val) (R03665, EC 6.1.1.9). Catalysed by valyl-tRNA synthetase: valS (STM474_4673).
L-Aspartate => L-Aspartyl-tRNA(Asp). tRNA(Asp) + L-Aspartate + ATP <=> L-Aspartyl-tRNA(Asp) + Diphosphate + AMP (R05577, EC 6.1.1.12). Catalysed by aspartyl-tRNA synthetase: aspS (STM474_1934).
L-Glutamate => L-Glutamyl-tRNA(Glu). tRNA(Glu) + L-Glutamate + ATP <=> L-Glutamyl-tRNA(Glu) + Diphosphate + AMP (R05578, EC 6.1.1.17). Catalysed by glutamyl-tRNA synthetase: gltX (STM474_2516).
L-Serine => L-Seryl-tRNA(Sec). ATP + L-Serine + tRNA(Sec) <=> AMP + Diphosphate + L-Seryl-tRNA(Sec) (R08218, EC 6.1.1.11). Catalysed by seryl-tRNA synthetase: serS.
L-Seryl-tRNA(Sec) => L-Selenocysteinyl-tRNA(Sec). L-Seryl-tRNA(Sec) + Selenophosphoric acid <=> L-Selenocysteinyl-tRNA(Sec) + Orthophosphate (R08219, EC 2.9.1.1). Catalysed by L-seryl-tRNA(Ser) seleniumtransferase: selA (STM474_3855), STM474_4642.

Other genes on the map:
STM474_t0261: tRNA-Ala [K14218]
STM474_t2512: tRNA-Ala [K14218]
STM474_t2513: tRNA-Ala [K14218]
STM474_t4168: tRNA-Ala [K14218]
STM474_t4317: tRNA-Ala [K14218]
STM474_t1245: tRNA-Arg [K14219]
STM474_t1263: tRNA-Arg [K14219]
STM474_t2493: tRNA-Arg [K14219]
STM474_t2725: tRNA-Arg [K14219]
STM474_t2959: tRNA-Arg [K14219]
STM474_t2960: tRNA-Arg [K14219]
STM474_t2961: tRNA-Arg [K14219]
STM474_t2962: tRNA-Arg [K14219]
STM474_t4109: tRNA-Arg [K14219]
STM474_t2082: tRNA-Asn [K14220]
STM474_t2083: tRNA-Asn [K14220]
STM474_t2097: tRNA-Asn [K14220]
STM474_t2099: tRNA-Asn [K14220]
STM474_t0265: tRNA-Asp [K14221]
STM474_t0276: tRNA-Asp [K14221]
STM474_t4073: tRNA-Asp [K14221]
STM474_t1975: tRNA-Cys [K14222]
STM474_t0694: tRNA-Gln [K14223]
STM474_t0695: tRNA-Gln [K14223]
STM474_t0697: tRNA-Gln [K14223]
STM474_t0698: tRNA-Gln [K14223]
STM474_t2771: tRNA-Glu [K14224]
STM474_t3561: tRNA-Glu [K14224]
STM474_t4069: tRNA-Glu [K14224]
STM474_t4365: tRNA-Glu [K14224]
STM474_t1976: tRNA-Gly [K14225]
STM474_t3184: tRNA-Gly [K14225]
STM474_t4329: tRNA-Gly [K14225]
STM474_t4549: tRNA-Gly [K14225]
STM474_t4550: tRNA-Gly [K14225]
STM474_t4551: tRNA-Gly [K14225]
STM474_t4110: tRNA-His [K14226]
STM474_t0260: tRNA-Ile [K14227]
STM474_t4167: tRNA-Ile [K14227]
STM474_t4316: tRNA-Ile [K14227]
STM474_t0699: tRNA-Leu [K14228]
STM474_t1974: tRNA-Leu [K14228]
STM474_t3450: tRNA-Leu [K14228]
STM474_t4111: tRNA-Leu [K14228]
STM474_t4685: tRNA-Leu [K14228]
STM474_t4757: tRNA-Leu [K14228]
STM474_t4758: tRNA-Leu [K14228]
STM474_t4759: tRNA-Leu [K14228]
STM474_t0776: tRNA-Lys [K14229]
STM474_t0778: tRNA-Lys [K14229]
STM474_t0779: tRNA-Lys [K14229]
STM474_t0780: tRNA-Lys [K14229]
STM474_t2520: tRNA-Lys [K14229]
STM474_t0696: tRNA-Met [K14230]
STM474_t0700: tRNA-Met [K14230]
STM474_t3135: tRNA-Met [K14230]
STM474_t3136: tRNA-Met [K14230]
STM474_t3367: tRNA-Met [K14230]
STM474_t3447: tRNA-Met [K14230]
STM474_t3265: tRNA-Phe [K14231]
STM474_t4518: tRNA-Phe [K14231]
STM474_t2322: tRNA-Pro [K14232]
STM474_t3806: tRNA-Pro [K14232]
STM474_t4112: tRNA-Pro [K14232]
STM474_t0936: tRNA-Ser [K14233]
STM474_t1078: tRNA-Ser [K14233]
STM474_t1128: tRNA-Ser [K14233]
STM474_t2080: tRNA-Ser [K14233]
STM474_t2963: tRNA-Ser [K14233]
STM474_t0339: tRNA-Thr [K14234]
STM474_t3557: tRNA-Thr [K14234]
STM474_t4326: tRNA-Thr [K14234]
STM474_t4330: tRNA-Thr [K14234]
STM474_t4074: tRNA-Trp [K14235]
STM474_t1774: tRNA-Tyr [K14236]
STM474_t1775: tRNA-Tyr [K14236]
STM474_t4327: tRNA-Tyr [K14236]
STM474_t0777: tRNA-Val [K14237]
STM474_t1429: tRNA-Val [K14237]
STM474_t1430: tRNA-Val [K14237]
STM474_t2517: tRNA-Val [K14237]
STM474_t2518: tRNA-Val [K14237]
STM474_t2519: tRNA-Val [K14237]
STM474_t3925: tRNA-Sec [K14238]
